tRNA-uridine 2-thiolation and selenation (bacteria) in an organism or community that the file does not name
Subsystem of agita_genomic (mishakula-group/Dechloromonas_agitata_GSM), a genome-scale metabolic model of an organism or community that the file does not name. It holds 3 reactions and 3 genes.

- S-Adenosyl-L-methionine-c0 + tRNA containing 5-aminomethyl-2-thiouridine => H+-c0 + S-Adenosyl-homocysteine-c0 + tRNA containing 5-methylaminomethyl-2-thiouridylate in the cytosol. S-adenosyl-L-methionine:tRNA 5-methylaminomethyl-2-thiouridinemethyltransferase (EC 2.1.1.61), encoded by NZ_KI912532_1_3146556_3148442.
- L-Cysteine-c0 + a [ThiI sulfur-carrier protein]-L-cysteine => L-Alanine-c0 + a ThiI persulfide in the cytosol. RXN-9787 (EC 2.8.1.7), encoded by NZ_KI912532_1_2615922_2617052 or NZ_KI912532_1_2617102_2618310.
- 2 Reducedferredoxin-c0 + a ThiI persulfide + Adenylated-ThiS-Proteins => AMP-c0 + 2 Oxidizedferredoxin-c0 + a [ThiI sulfur-carrier protein]-L-cysteine + C-terminal Gly-NH-CH(2)-C(O)SH residue in the cytosol. RXN-9788 (EC 2.8.1.7), encoded by NZ_KI912532_1_2615922_2617052 or NZ_KI912532_1_2617102_2618310.